Vitamin B6 metabolism in Acinetobacter johnsonii XBB1
Subsystem of KBase model GCF_001484935.1, a genome-scale metabolic model of Acinetobacter johnsonii XBB1. It holds 9 reactions and 7 genes.
The model file names no subsystems; reactions are grouped by the subsystem or pathway that their identifiers have in BiGG, VMH, KEGG or MetaCyc, so a group may be only a fragment of its pathway.

1. pyridoxine 5'-phosphate synthase (rxn04070_c0), EC 2.6.99.2
   1-deoxy-D-xylulose5-phosphate + 3-Amino-2-oxopropyl phosphate => 2 H2O + Phosphate + H+ + Pyridoxine phosphate  (cytosol)
   Genes: RZ95_RS10640

2. Pyridoxine 5-phosphate:oxygen oxidoreductase (deaminating) (rxn00209_c0), EC 1.4.3.5
   O2 + Pyridoxine phosphate => Pyridoxal phosphate + H2O2  (cytosol)
   Genes: RZ95_RS00730

3. D-erythrose 4-phosphate:NAD+ oxidoreductase (rxn01331_c0), EC 1.2.1.72
   H2O + NAD + D-Erythrose4-phosphate => NADH + 2 H+ + 4-Phosphoerythronate  (cytosol)
   Genes: RZ95_RS05335

4. 4-phospho-D-erythronate:NAD+ 2-oxidoreductase (rxn02939_c0), EC 1.1.1.290
   NAD + 4-Phosphoerythronate <=> NADH + H+ + 2-Oxo-3-hydroxy-4-phosphobutanoate  (cytosol)
   Genes: RZ95_RS11090

5. O-Phospho-4-hydroxy-L-threonine:2-oxoglutarate aminotransferase (rxn03445_c0), EC 2.6.1.52
   2-Oxoglutarate + 4-(Phosphonooxy)-threonine <=> L-Glutamate + 2-Oxo-3-hydroxy-4-phosphobutanoate  (cytosol)
   Genes: RZ95_RS04810

6. Pyridoxamine-5'-phosphate:oxygen oxidoreductase (deaminating) (rxn00208_c0), EC 1.4.3.5
   H2O + O2 + Pyridoxamine phosphate => NH3 + Pyridoxal phosphate + H2O2  (cytosol)
   Genes: RZ95_RS00730

7. NAD-dependent threonine 4-phosphate dehydrogenase (rxn03951_c0), EC 1.1.1.262
   NAD + 4-(Phosphonooxy)-threonine <=> NADH + H+ + 2-Amino-3-oxo-4-phosphonooxybutyrate  (cytosol)
   Genes: RZ95_RS03135

8. O-Phospho-4-hydroxy-L-threonine phospho-lyase (adding water) (rxn03446_c0), EC 4.2.3.1
   H2O + 4-(Phosphonooxy)-threonine => Phosphate + 4-Hydroxy-L-threonine  (cytosol)
   Genes: RZ95_RS15745

9. Pyridoxal 5-phosphate synthase (rxn05144_c0)
   L-Glutamine + Glyceraldehyde3-phosphate + D-Ribulose5-phosphate => 3 H2O + Phosphate + Pyridoxal phosphate + L-Glutamate + H+  (cytosol)